A KEGG organism pathway
Organism: Shewanella eurypsychrophilus (Prokaryotes > Bacteria > other Gammaproteobacteria > Shewanella) (part 2 of 8)
Projected from a reference pathway through KEGG orthologs, so not all of it need apply to this organism.

Reaction sequence 8
1. 5-Phospho-alpha-D-ribose 1-diphosphate <=> 1-(5-Phospho-D-ribosyl)-ATP. 1-(5-Phospho-D-ribosyl)-ATP + Diphosphate <=> ATP + 5-Phospho-alpha-D-ribose 1-diphosphate (R01071, EC 2.4.2.17). Catalysed by ATP phosphoribosyltransferase: hisG (FM038_010395).
2. 1-(5-Phospho-D-ribosyl)-ATP <=> Phosphoribosyl-AMP. 1-(5-Phospho-D-ribosyl)-ATP + H2O <=> Phosphoribosyl-AMP + Diphosphate (R04035, EC 3.6.1.31). Catalysed by phosphoribosyl-AMP cyclohydrolase / phosphoribosyl-ATP pyrophosphohydrolase: FM038_010360.
3. Phosphoribosyl-AMP <=> 5-(5-Phospho-D-ribosylaminoformimino)-1-(5-phosphoribosyl)-imidazole-4-carboxamide. Phosphoribosyl-AMP + H2O <=> 5-(5-Phospho-D-ribosylaminoformimino)-1-(5-phosphoribosyl)-imidazole-4-carboxamide (R04037, EC 3.5.4.19). Catalysed by phosphoribosyl-AMP cyclohydrolase / phosphoribosyl-ATP pyrophosphohydrolase: FM038_010360.
4. 5-(5-Phospho-D-ribosylaminoformimino)-1-(5-phosphoribosyl)-imidazole-4-carboxamide <=> N-(5'-Phospho-D-1'-ribulosylformimino)-5-amino-1-(5''-phospho-D-ribosyl)-4-imidazolecarboxamide (R04640, EC 5.3.1.16). Catalysed by phosphoribosylformimino-5-aminoimidazole carboxamide ribotide isomerase: hisA (FM038_010370).
5. N-(5'-Phospho-D-1'-ribulosylformimino)-5-amino-1-(5''-phospho-D-ribosyl)-4-imidazolecarboxamide <=> D-erythro-1-(Imidazol-4-yl)glycerol 3-phosphate. N-(5'-Phospho-D-1'-ribulosylformimino)-5-amino-1-(5''-phospho-D-ribosyl)-4-imidazolecarboxamide + L-Glutamine <=> D-erythro-1-(Imidazol-4-yl)glycerol 3-phosphate + 1-(5'-Phosphoribosyl)-5-amino-4-imidazolecarboxamide + L-Glutamate (R04558, EC 4.3.2.10). Catalysed by imidazole glycerol-phosphate synthase subunit HisF: hisF (FM038_010365); imidazole glycerol-phosphate synthase subunit HisH: hisH (FM038_010375).
6. D-erythro-1-(Imidazol-4-yl)glycerol 3-phosphate <=> 3-(Imidazol-4-yl)-2-oxopropyl phosphate. D-erythro-1-(Imidazol-4-yl)glycerol 3-phosphate <=> 3-(Imidazol-4-yl)-2-oxopropyl phosphate + H2O (R03457, EC 4.2.1.19). Catalysed by imidazoleglycerol-phosphate dehydratase / histidinol-phosphatase: hisB (FM038_010380).
7. 3-(Imidazol-4-yl)-2-oxopropyl phosphate <=> L-Histidinol phosphate. L-Histidinol phosphate + 2-Oxoglutarate <=> 3-(Imidazol-4-yl)-2-oxopropyl phosphate + L-Glutamate (R03243, EC 2.6.1.9). Catalysed by histidinol-phosphate aminotransferase: hisC (FM038_010385).
8. L-Histidinol phosphate <=> L-Histidinol. L-Histidinol phosphate + H2O <=> L-Histidinol + Orthophosphate (R03013, EC 3.1.3.15). Catalysed by imidazoleglycerol-phosphate dehydratase / histidinol-phosphatase: hisB.
9. L-Histidinol <=> L-Histidinal. L-Histidinol + NAD+ <=> L-Histidinal + NADH + H+ (R03012, EC 1.1.1.23). Catalysed by histidinol dehydrogenase: hisD (FM038_010390).
10. L-Histidinal <=> L-Histidine. L-Histidinal + H2O + NAD+ <=> L-Histidine + NADH + H+ (R01163, EC 1.1.1.23). Catalysed by histidinol dehydrogenase: hisD.

Reaction sequence 9
1. UDP-N-acetyl-alpha-D-glucosamine <=> UDP-3-O-(3-hydroxytetradecanoyl)-N-acetylglucosamine. (3R)-3-Hydroxytetradecanoyl-[acyl-carrier protein] + UDP-N-acetyl-alpha-D-glucosamine <=> Acyl-carrier protein + UDP-3-O-(3-hydroxytetradecanoyl)-N-acetylglucosamine (R04567, EC 2.3.1.129). Catalysed by UDP-N-acetylglucosamine acyltransferase: lpxA (FM038_016810).
2. UDP-3-O-(3-hydroxytetradecanoyl)-N-acetylglucosamine <=> UDP-3-O-(3-hydroxytetradecanoyl)-D-glucosamine. UDP-3-O-(3-hydroxytetradecanoyl)-N-acetylglucosamine + H2O <=> UDP-3-O-(3-hydroxytetradecanoyl)-D-glucosamine + Acetate (R04587, EC 3.5.1.108). Catalysed by UDP-3-O-[3-hydroxymyristoyl] N-acetylglucosamine deacetylase: lpxC (FM038_001830).
3. UDP-3-O-(3-hydroxytetradecanoyl)-D-glucosamine <=> UDP-2,3-bis(3-hydroxytetradecanoyl)glucosamine. UDP-3-O-(3-hydroxytetradecanoyl)-D-glucosamine + (3R)-3-Hydroxytetradecanoyl-[acyl-carrier protein] <=> UDP-2,3-bis(3-hydroxytetradecanoyl)glucosamine + Acyl-carrier protein (R04550, EC 2.3.1.191). Catalysed by UDP-3-O-[3-hydroxymyristoyl] glucosamine N-acyltransferase: FM038_016035, lpxD (FM038_016820).
4. UDP-2,3-bis(3-hydroxytetradecanoyl)glucosamine <=> Lipid X. UDP-2,3-bis(3-hydroxytetradecanoyl)glucosamine + H2O <=> UMP + Lipid X (R04549, EC 3.6.1.54). Catalysed by UDP-2,3-diacylglucosamine hydrolase: FM038_007560.
5. UDP-2,3-bis(3-hydroxytetradecanoyl)glucosamine + Lipid X <=> Lipid A disaccharide. UDP-2,3-bis(3-hydroxytetradecanoyl)glucosamine + Lipid X <=> UDP + Lipid A disaccharide (R04606, EC 2.4.1.182). Catalysed by lipid-A-disaccharide synthase: lpxB (FM038_016805).
6. Lipid A disaccharide <=> 2,3,2'3'-Tetrakis(3-hydroxytetradecanoyl)-D-glucosaminyl-1,6-beta-D-glucosamine 1,4'-bisphosphate. ATP + Lipid A disaccharide <=> ADP + 2,3,2'3'-Tetrakis(3-hydroxytetradecanoyl)-D-glucosaminyl-1,6-beta-D-glucosamine 1,4'-bisphosphate (R04657, EC 2.7.1.130). Catalysed by tetraacyldisaccharide 4'-kinase: lpxK (FM038_009115).
7. 2,3,2'3'-Tetrakis(3-hydroxytetradecanoyl)-D-glucosaminyl-1,6-beta-D-glucosamine 1,4'-bisphosphate <=> 3-Deoxy-D-manno-octulosonyl-lipid IV(A). 2,3,2'3'-Tetrakis(3-hydroxytetradecanoyl)-D-glucosaminyl-1,6-beta-D-glucosamine 1,4'-bisphosphate + CMP-3-deoxy-D-manno-octulosonate <=> 3-Deoxy-D-manno-octulosonyl-lipid IV(A) + CMP (R04658, EC 2.4.99.12). Catalysed by 3-deoxy-D-manno-octulosonic-acid transferase: waaA (FM038_000555).
8. 3-Deoxy-D-manno-octulosonyl-lipid IV(A) <=> KDO2-lipid IVA. 3-Deoxy-D-manno-octulosonyl-lipid IV(A) + CMP-3-deoxy-D-manno-octulosonate <=> KDO2-lipid IVA + CMP (R05074, EC 2.4.99.13). Catalysed by 3-deoxy-D-manno-octulosonic-acid transferase: waaA.
9. KDO2-lipid IVA <=> Lauroyl-KDO2-lipid IV(A). Dodecanoyl-[acyl-carrier protein] + KDO2-lipid IVA <=> Lauroyl-KDO2-lipid IV(A) + Acyl-carrier protein (R05146, EC 2.3.1.241). Catalysed by Kdo2-lipid IVA lauroyltransferase/acyltransferase: lpxL (FM038_020690).
10. Lauroyl-KDO2-lipid IV(A) <=> KDO2-lipid A. Tetradecanoyl-[acp] + Lauroyl-KDO2-lipid IV(A) <=> KDO2-lipid A + Acyl-carrier protein (R05075, EC 2.3.1.243). Catalysed by lauroyl-Kdo2-lipid IVA myristoyltransferase: lpxM (FM038_010285).

Reaction sequence 10
1. L-Aspartate <=> 4-Phospho-L-aspartate. ATP + L-Aspartate <=> ADP + 4-Phospho-L-aspartate (R00480, EC 2.7.2.4). Catalysed by aspartate kinase: lysC (FM038_004050); bifunctional aspartokinase / homoserine dehydrogenase 1: thrA (FM038_006060); bifunctional aspartokinase / homoserine dehydrogenase 2: FM038_003030.
2. 4-Phospho-L-aspartate <=> L-Aspartate 4-semialdehyde. L-Aspartate 4-semialdehyde + Orthophosphate + NADP+ <=> 4-Phospho-L-aspartate + NADPH + H+ (R02291, EC 1.2.1.11). Catalysed by aspartate-semialdehyde dehydrogenase: FM038_008365.
3. L-Aspartate 4-semialdehyde <=> (2S,4S)-4-Hydroxy-2,3,4,5-tetrahydrodipicolinate. L-Aspartate 4-semialdehyde + Pyruvate <=> (2S,4S)-4-Hydroxy-2,3,4,5-tetrahydrodipicolinate + H2O (R10147, EC 4.3.3.7). Catalysed by 4-hydroxy-tetrahydrodipicolinate synthase: dapA (FM038_013245).
4. (2S,4S)-4-Hydroxy-2,3,4,5-tetrahydrodipicolinate <=> 2,3,4,5-Tetrahydrodipicolinate. 2,3,4,5-Tetrahydrodipicolinate + NAD+ + H2O <=> (2S,4S)-4-Hydroxy-2,3,4,5-tetrahydrodipicolinate + NADH + H+ (R04198, EC 1.17.1.8). Catalysed by 4-hydroxy-tetrahydrodipicolinate reductase: dapB (FM038_018625). Alternatively: 2,3,4,5-Tetrahydrodipicolinate + NADP+ + H2O <=> (2S,4S)-4-Hydroxy-2,3,4,5-tetrahydrodipicolinate + NADPH + H+ (R04199, EC 1.17.1.8). Catalysed by 4-hydroxy-tetrahydrodipicolinate reductase: dapB.
5. 2,3,4,5-Tetrahydrodipicolinate <=> N-Succinyl-2-L-amino-6-oxoheptanedioate. Succinyl-CoA + 2,3,4,5-Tetrahydrodipicolinate + H2O <=> CoA + N-Succinyl-2-L-amino-6-oxoheptanedioate (R04365, EC 2.3.1.117). Catalysed by 2,3,4,5-tetrahydropyridine-2,6-dicarboxylate N-succinyltransferase: dapD (FM038_016885).
6. N-Succinyl-2-L-amino-6-oxoheptanedioate <=> N-Succinyl-LL-2,6-diaminoheptanedioate. N-Succinyl-LL-2,6-diaminoheptanedioate + 2-Oxoglutarate <=> N-Succinyl-2-L-amino-6-oxoheptanedioate + L-Glutamate (R04475, EC 2.6.1.17). Catalysed by acetylornithine/N-succinyldiaminopimelate aminotransferase: FM038_021205.
7. N-Succinyl-LL-2,6-diaminoheptanedioate <=> LL-2,6-Diaminoheptanedioate. N-Succinyl-LL-2,6-diaminoheptanedioate + H2O <=> Succinate + LL-2,6-Diaminoheptanedioate (R02734, EC 3.5.1.18). Catalysed by succinyl-diaminopimelate desuccinylase: dapE (FM038_013185).
8. LL-2,6-Diaminoheptanedioate <=> meso-2,6-Diaminoheptanedioate (R02735, EC 5.1.1.7). Catalysed by diaminopimelate epimerase: dapF (FM038_002530).
9. meso-2,6-Diaminoheptanedioate <=> L-Lysine. meso-2,6-Diaminoheptanedioate <=> L-Lysine + CO2 (R00451, EC 4.1.1.20). Catalysed by diaminopimelate decarboxylase: lysA (FM038_002525).

Reaction sequence 11 (genes listed for only part of it)
1. L-Aspartate <=> 4-Phospho-L-aspartate. Reaction R00480 (lysC, thrA, FM038_003030), as in step 1 of reaction sequence 10.
2. 4-Phospho-L-aspartate <=> L-Aspartate 4-semialdehyde. Reaction R02291 (FM038_008365), as in step 2 of reaction sequence 10.
3. L-Aspartate 4-semialdehyde <=> L-Homoserine. L-Homoserine + NAD+ <=> L-Aspartate 4-semialdehyde + NADH + H+ (R01773, EC 1.1.1.3). Catalysed by bifunctional aspartokinase / homoserine dehydrogenase 1: thrA; bifunctional aspartokinase / homoserine dehydrogenase 2: FM038_003030. Alternatively: L-Homoserine + NADP+ <=> L-Aspartate 4-semialdehyde + NADPH + H+ (R01775, EC 1.1.1.3). Catalysed by bifunctional aspartokinase / homoserine dehydrogenase 1: thrA; bifunctional aspartokinase / homoserine dehydrogenase 2: FM038_003030.
4. L-Homoserine <=> O-Succinyl-L-homoserine. Succinyl-CoA + L-Homoserine <=> CoA + O-Succinyl-L-homoserine (R01777, EC 2.3.1.46). Catalysed by homoserine O-succinyltransferase/O-acetyltransferase: metA (FM038_006910).
5. O-Succinyl-L-homoserine <=> L-Cystathionine. O-Succinyl-L-homoserine + L-Cysteine <=> L-Cystathionine + Succinate (R03260, EC 2.5.1.48). Catalysed by cystathionine gamma-synthase: metB (FM038_003025).
6. From the product of step 3: L-Homoserine <=> O-Phospho-L-homoserine. ATP + L-Homoserine <=> ADP + O-Phospho-L-homoserine (R01771, EC 2.7.1.39). Catalysed by homoserine kinase: thrB (FM038_006065).
7. O-Phospho-L-homoserine <=> L-Cystathionine. Reaction R13363. No gene is listed for this step.
8. L-Cystathionine <=> L-Homocysteine. L-Cystathionine + H2O <=> L-Homocysteine + Ammonia + Pyruvate (R01286, EC 4.4.1.13). Catalysed by cysteine-S-conjugate beta-lyase: FM038_013830.
9. L-Homocysteine <=> L-Methionine. 5-Methyltetrahydrofolate + L-Homocysteine <=> Tetrahydrofolate + L-Methionine (R00946, EC 2.1.1.13). Catalysed by 5-methyltetrahydrofolate--homocysteine methyltransferase: metH (FM038_020330). Alternatively: 5-Methyltetrahydropteroyltri-L-glutamate + L-Homocysteine <=> Tetrahydropteroyltri-L-glutamate + L-Methionine (R04405, EC 2.1.1.14). Catalysed by 5-methyltetrahydropteroyltriglutamate--homocysteine methyltransferase: metE (FM038_019400).

Reaction sequence 12
1. Cob(II)yrinate a,c diamide <=> Adenosyl cobyrinate a,c diamide. 2 ATP + 2 Cob(II)yrinate a,c diamide + [Reduced NADPH---hemoprotein reductase] <=> 2 Triphosphate + 2 Adenosyl cobyrinate a,c diamide + [Oxidized NADPH---hemoprotein reductase] (R12184, EC 2.5.1.17). Catalysed by cob(I)alamin adenosyltransferase: cobO (FM038_020285).
2. Adenosyl cobyrinate a,c diamide <=> Adenosyl cobyrinate hexaamide. Adenosyl cobyrinate a,c diamide + 4 L-Glutamine + 4 ATP + 4 H2O <=> Adenosyl cobyrinate hexaamide + 4 L-Glutamate + 4 Orthophosphate + 4 ADP (R05225, EC 6.3.5.10). Catalysed by adenosylcobyric acid synthase: FM038_020290.
3. Adenosyl cobyrinate hexaamide <=> Adenosyl cobinamide. ATP + Adenosyl cobyrinate hexaamide + (R)-1-Aminopropan-2-ol <=> ADP + Orthophosphate + Adenosyl cobinamide (R07302, EC 6.3.1.10). Catalysed by adenosylcobinamide-phosphate synthase: FM038_005580.
4. Adenosyl cobinamide <=> Adenosyl cobinamide phosphate. Adenosyl cobinamide + ATP <=> Adenosyl cobinamide phosphate + ADP (R05221, EC 2.7.1.156). Catalysed by adenosylcobinamide kinase / adenosylcobinamide-phosphate guanylyltransferase: cobU (FM038_020295). Alternatively: Adenosyl cobinamide + GTP <=> Adenosyl cobinamide phosphate + GDP (R06558, EC 2.7.1.156). Catalysed by adenosylcobinamide kinase / adenosylcobinamide-phosphate guanylyltransferase: cobU.
* Alternative to steps 3-4: Adenosyl cobyrinate hexaamide <=> Adenosyl cobinamide phosphate. Adenosyl cobyrinate hexaamide + D-1-Aminopropan-2-ol O-phosphate + ATP <=> Adenosyl cobinamide phosphate + ADP + Orthophosphate (R06529, EC 6.3.1.10). Catalysed by adenosylcobinamide-phosphate synthase: FM038_005580.
5. Adenosyl cobinamide phosphate <=> Adenosine-GDP-cobinamide. Adenosyl cobinamide phosphate + GTP <=> Adenosine-GDP-cobinamide + Diphosphate (R05222, EC 2.7.7.62). Catalysed by adenosylcobinamide kinase / adenosylcobinamide-phosphate guanylyltransferase: cobU.
6. New starting compound: Dimethylbenzimidazole <=> N1-(5-Phospho-alpha-D-ribosyl)-5,6-dimethylbenzimidazole. Nicotinate D-ribonucleotide + Dimethylbenzimidazole <=> Nicotinate + N1-(5-Phospho-alpha-D-ribosyl)-5,6-dimethylbenzimidazole + H+ (R04148, EC 2.4.2.21). Catalysed by nicotinate-nucleotide--dimethylbenzimidazole phosphoribosyltransferase: cobT (FM038_020305).
7. N1-(5-Phospho-alpha-D-ribosyl)-5,6-dimethylbenzimidazole <=> alpha-Ribazole. N1-(5-Phospho-alpha-D-ribosyl)-5,6-dimethylbenzimidazole + H2O <=> alpha-Ribazole + Orthophosphate (R04594, EC 3.1.3.73). Catalysed by alpha-ribazole phosphatase: FM038_020320.
8. Adenosine-GDP-cobinamide + alpha-Ribazole <=> Cobamide coenzyme. Cobamide coenzyme + GMP <=> Adenosine-GDP-cobinamide + alpha-Ribazole (R05223, EC 2.7.8.26). Catalysed by adenosylcobinamide-GDP ribazoletransferase: FM038_020300.

Reaction sequence 13
1. GTP <=> 2,5-Diamino-6-(5-phospho-D-ribosylamino)pyrimidin-4(3H)-one. GTP + 4 H2O <=> Formate + 2,5-Diamino-6-(5-phospho-D-ribosylamino)pyrimidin-4(3H)-one + 2 Orthophosphate (R00425, EC 3.5.4.25). Catalysed by GTP cyclohydrolase II: ribA (FM038_008135); 3,4-dihydroxy 2-butanone 4-phosphate synthase / GTP cyclohydrolase II: ribB (FM038_017970).
2. 2,5-Diamino-6-(5-phospho-D-ribosylamino)pyrimidin-4(3H)-one <=> 5-Amino-6-(5'-phosphoribosylamino)uracil. 2,5-Diamino-6-(5-phospho-D-ribosylamino)pyrimidin-4(3H)-one + H2O <=> 5-Amino-6-(5'-phosphoribosylamino)uracil + Ammonia (R03459, EC 3.5.4.26). Catalysed by diaminohydroxyphosphoribosylaminopyrimidine deaminase / 5-amino-6-(5-phosphoribosylamino)uracil reductase: ribD (FM038_017980).
3. 5-Amino-6-(5'-phosphoribosylamino)uracil <=> 5-Amino-6-(5'-phospho-D-ribitylamino)uracil. 5-Amino-6-(5'-phospho-D-ribitylamino)uracil + NADP+ <=> 5-Amino-6-(5'-phosphoribosylamino)uracil + NADPH + H+ (R03458, EC 1.1.1.193). Catalysed by diaminohydroxyphosphoribosylaminopyrimidine deaminase / 5-amino-6-(5-phosphoribosylamino)uracil reductase: ribD.
4. 5-Amino-6-(5'-phospho-D-ribitylamino)uracil <=> 5-Amino-6-(1-D-ribitylamino)uracil. 5-Amino-6-(5'-phospho-D-ribitylamino)uracil + H2O <=> 5-Amino-6-(1-D-ribitylamino)uracil + Orthophosphate (R07280, EC 3.1.3.104). Catalysed by FMN hydrolase / 5-amino-6-(5-phospho-D-ribitylamino)uracil phosphatase: FM038_002545.
5. New starting compound: D-Ribulose 5-phosphate <=> L-3,4-Dihydroxybutan-2-one 4-phosphate. D-Ribulose 5-phosphate <=> L-3,4-Dihydroxybutan-2-one 4-phosphate + Formate (R07281, EC 4.1.99.12). Catalysed by 3,4-dihydroxy 2-butanone 4-phosphate synthase: ribB (FM038_024350); 3,4-dihydroxy 2-butanone 4-phosphate synthase / GTP cyclohydrolase II: ribB.
6. 5-Amino-6-(1-D-ribitylamino)uracil + L-3,4-Dihydroxybutan-2-one 4-phosphate <=> 6,7-Dimethyl-8-(D-ribityl)lumazine. 5-Amino-6-(1-D-ribitylamino)uracil + L-3,4-Dihydroxybutan-2-one 4-phosphate <=> 6,7-Dimethyl-8-(D-ribityl)lumazine + 2 H2O + Orthophosphate (R04457, EC 2.5.1.78). Catalysed by 6,7-dimethyl-8-ribityllumazine synthase: ribE (FM038_017965).
7. 6,7-Dimethyl-8-(D-ribityl)lumazine <=> Riboflavin. 2 6,7-Dimethyl-8-(D-ribityl)lumazine <=> Riboflavin + 5-Amino-6-(1-D-ribitylamino)uracil (R00066, EC 2.5.1.9). Catalysed by riboflavin synthase: FM038_011715, FM038_017975.
8. Riboflavin <=> FMN. ATP + Riboflavin <=> ADP + FMN (R00549, EC 2.7.1.26). Catalysed by riboflavin kinase / FMN adenylyltransferase: ribF (FM038_006165).
9. FMN <=> FAD. ATP + FMN <=> Diphosphate + FAD (R00161, EC 2.7.7.2). Catalysed by riboflavin kinase / FMN adenylyltransferase: ribF.

Reaction sequence 14
1. L-Leucine <=> 4-Methyl-2-oxopentanoate. L-Leucine + 2-Oxoglutarate <=> 4-Methyl-2-oxopentanoate + L-Glutamate (R01090, EC 2.6.1.42). Catalysed by branched-chain amino acid aminotransferase: FM038_002315, FM038_022905.
2. 4-Methyl-2-oxopentanoate + Enzyme N6-(lipoyl)lysine => [Dihydrolipoyllysine-residue (2-methylpropanoyl)transferase] S-(3-methylbutanoyl)dihydrolipoyllysine. 4-Methyl-2-oxopentanoate + Thiamin diphosphate <=> 3-Methyl-1-hydroxybutyl-ThPP + CO2 (R07601, EC 1.2.4.4). Catalysed by 2-oxoisovalerate dehydrogenase E1 component subunit alpha: FM038_012685; 2-oxoisovalerate dehydrogenase E1 component subunit beta: FM038_012680; 2-oxoisovalerate dehydrogenase E1 component: FM038_004945. Then: 3-Methyl-1-hydroxybutyl-ThPP + Enzyme N6-(lipoyl)lysine <=> [Dihydrolipoyllysine-residue (2-methylpropanoyl)transferase] S-(3-methylbutanoyl)dihydrolipoyllysine + Thiamin diphosphate (R07602, EC 1.2.4.4). Catalysed by 2-oxoisovalerate dehydrogenase E1 component subunit alpha: FM038_012685; 2-oxoisovalerate dehydrogenase E1 component subunit beta: FM038_012680; 2-oxoisovalerate dehydrogenase E1 component: FM038_004945.
3. [Dihydrolipoyllysine-residue (2-methylpropanoyl)transferase] S-(3-methylbutanoyl)dihydrolipoyllysine <=> 3-Methylbutanoyl-CoA + Enzyme N6-(dihydrolipoyl)lysine. 3-Methylbutanoyl-CoA + Enzyme N6-(dihydrolipoyl)lysine <=> CoA + [Dihydrolipoyllysine-residue (2-methylpropanoyl)transferase] S-(3-methylbutanoyl)dihydrolipoyllysine (R04097, EC 2.3.1.168). Catalysed by 2-oxoisovalerate dehydrogenase E2 component (dihydrolipoyl transacylase): FM038_012675.
4. Enzyme N6-(dihydrolipoyl)lysine <=> Enzyme N6-(lipoyl)lysine. Reaction R07618 (lpdA), as in step 6 of reaction sequence 3.
5. From the product of step 3: 3-Methylbutanoyl-CoA <=> 3-Methylcrotonyl-CoA. 3-Methylbutanoyl-CoA + FAD <=> 3-Methylcrotonyl-CoA + FADH2 (R04095, EC 1.3.8.4, 1.3.8.7). Catalysed by acyl-CoA dehydrogenase: FM038_018280; isovaleryl-CoA dehydrogenase: FM038_016645.
6. 3-Methylcrotonyl-CoA <=> 3-Methylglutaconyl-CoA. ATP + 3-Methylcrotonyl-CoA + HCO3- <=> ADP + Orthophosphate + 3-Methylglutaconyl-CoA (R04138, EC 6.4.1.4). Catalysed by 3-methylcrotonyl-CoA carboxylase alpha subunit: FM038_016660; 3-methylcrotonyl-CoA carboxylase beta subunit: FM038_016650.
7. 3-Methylglutaconyl-CoA <=> (S)-3-Hydroxy-3-methylglutaryl-CoA. (S)-3-Hydroxy-3-methylglutaryl-CoA <=> 3-Methylglutaconyl-CoA + H2O (R02085, EC 4.2.1.18). Catalysed by methylglutaconyl-CoA hydratase: FM038_016655.
8. (S)-3-Hydroxy-3-methylglutaryl-CoA <=> Acetoacetate. (S)-3-Hydroxy-3-methylglutaryl-CoA <=> Acetyl-CoA + Acetoacetate (R01360, EC 4.1.3.4). Catalysed by hydroxymethylglutaryl-CoA lyase: FM038_016665.

Reaction sequence 15
1. Chorismate <=> Isochorismate (R01717, EC 5.4.4.2). Catalysed by menaquinone-specific isochorismate synthase: FM038_000695.
2. Isochorismate <=> 2-Succinyl-5-enolpyruvyl-6-hydroxy-3-cyclohexene-1-carboxylate. Isochorismate + 2-Oxoglutarate <=> 2-Succinyl-5-enolpyruvyl-6-hydroxy-3-cyclohexene-1-carboxylate + CO2 (R08165, EC 2.2.1.9). Catalysed by 2-succinyl-5-enolpyruvyl-6-hydroxy-3-cyclohexene-1-carboxylate synthase: menD (FM038_001255).
3. 2-Succinyl-5-enolpyruvyl-6-hydroxy-3-cyclohexene-1-carboxylate <=> (1R,6R)-6-Hydroxy-2-succinylcyclohexa-2,4-diene-1-carboxylate. 2-Succinyl-5-enolpyruvyl-6-hydroxy-3-cyclohexene-1-carboxylate <=> (1R,6R)-6-Hydroxy-2-succinylcyclohexa-2,4-diene-1-carboxylate + Pyruvate (R08166, EC 4.2.99.20). Catalysed by 2-succinyl-6-hydroxy-2,4-cyclohexadiene-1-carboxylate synthase: menH (FM038_001250).
4. (1R,6R)-6-Hydroxy-2-succinylcyclohexa-2,4-diene-1-carboxylate <=> 2-Succinylbenzoate. 2-Succinylbenzoate + H2O <=> (1R,6R)-6-Hydroxy-2-succinylcyclohexa-2,4-diene-1-carboxylate (R04031, EC 4.2.1.113). Catalysed by o-succinylbenzoate synthase: menC (FM038_001245).
5. 2-Succinylbenzoate <=> 2-Succinylbenzoyl-CoA. ATP + 2-Succinylbenzoate + CoA <=> AMP + Diphosphate + 2-Succinylbenzoyl-CoA (R04030, EC 6.2.1.26). Catalysed by o-succinylbenzoate---CoA ligase: menE (FM038_001240).
6. 2-Succinylbenzoyl-CoA <=> 1,4-Dihydroxy-2-naphthoyl-CoA. 2-Succinylbenzoyl-CoA <=> 1,4-Dihydroxy-2-naphthoyl-CoA + H2O (R07263, EC 4.1.3.36). Catalysed by naphthoate synthase: FM038_025000.
7. 1,4-Dihydroxy-2-naphthoyl-CoA <=> 1,4-Dihydroxy-2-naphthoate. 1,4-Dihydroxy-2-naphthoyl-CoA + H2O <=> 1,4-Dihydroxy-2-naphthoate + CoA (R07262, EC 3.1.2.28). Catalysed by 1,4-dihydroxy-2-naphthoyl-CoA hydrolase: FM038_003695.
8. 1,4-Dihydroxy-2-naphthoate + all-trans-Polyprenyl diphosphate <=> Demethylmenaquinol. all-trans-Polyprenyl diphosphate + 1,4-Dihydroxy-2-naphthoate <=> Demethylmenaquinol + Diphosphate + CO2 (R10757, EC 2.5.1.74). Catalysed by 1,4-dihydroxy-2-naphthoate polyprenyltransferase: FM038_006855.
9. Demethylmenaquinol <=> Menaquinol. Demethylmenaquinol + S-Adenosyl-L-methionine <=> Menaquinol + S-Adenosyl-L-homocysteine (R09736, EC 2.1.1.163). Catalysed by demethylmenaquinone methyltransferase / 2-methoxy-6-polyprenyl-1,4-benzoquinol methylase: ubiE (FM038_002675).

Reaction sequence 16
1. Chorismate <=> 4-Hydroxybenzoate. 4-Hydroxybenzoate + Pyruvate <=> Chorismate (R01302, EC 4.1.3.40). Catalysed by chorismate lyase: FM038_024705.
2. 4-Hydroxybenzoate + all-trans-Polyprenyl diphosphate <=> 4-Hydroxy-3-polyprenylbenzoate. all-trans-Polyprenyl diphosphate + 4-Hydroxybenzoate <=> 4-Hydroxy-3-polyprenylbenzoate + Diphosphate (R05000, EC 2.5.1.39). Catalysed by 4-hydroxybenzoate polyprenyltransferase: ubiA (FM038_002185).
3. 4-Hydroxy-3-polyprenylbenzoate <=> 2-Polyprenylphenol. 2-Polyprenylphenol + CO2 <=> 4-Hydroxy-3-polyprenylbenzoate (R04985, EC 4.1.1.98). Catalysed by 4-hydroxy-3-polyprenylbenzoate decarboxylase: ubiD (FM038_022765); flavin prenyltransferase: FM038_003830.
4. 2-Polyprenylphenol <=> 2-Polyprenyl-6-hydroxyphenol. 2-Polyprenylphenol + NADPH + H+ + Oxygen <=> 2-Polyprenyl-6-hydroxyphenol + NADP+ + H2O (R08768, EC 1.14.13.240). Catalysed by 2-polyprenylphenol 6-hydroxylase: FM038_019875.
5. 2-Polyprenyl-6-hydroxyphenol <=> 2-Polyprenyl-6-methoxyphenol. 2-Polyprenyl-6-hydroxyphenol + S-Adenosyl-L-methionine <=> 2-Polyprenyl-6-methoxyphenol + S-Adenosyl-L-homocysteine (R08769, EC 2.1.1.222). Catalysed by 2-polyprenyl-6-hydroxyphenyl methylase / 3-demethylubiquinone-9 3-methyltransferase: ubiG (FM038_012535).
6. 2-Polyprenyl-6-methoxyphenol <=> 2-Methoxy-6-all-trans-polyprenyl-1,4-benzoquinol. 2-Polyprenyl-6-methoxyphenol + Oxygen <=> 2-Methoxy-6-all-trans-polyprenyl-1,4-benzoquinol + H2O (R12658, EC 1.14.13.-). Catalysed by 2-octaprenyl-6-methoxyphenol hydroxylase: ubiH (FM038_019880).
7. 2-Methoxy-6-all-trans-polyprenyl-1,4-benzoquinol <=> 5-Methoxy-2-methyl-3-(all-trans-polyprenyl)benzene-1,4-diol. S-Adenosyl-L-methionine + 2-Methoxy-6-all-trans-polyprenyl-1,4-benzoquinol <=> S-Adenosyl-L-homocysteine + 5-Methoxy-2-methyl-3-(all-trans-polyprenyl)benzene-1,4-diol (R09737, EC 2.1.1.201). Catalysed by demethylmenaquinone methyltransferase / 2-methoxy-6-polyprenyl-1,4-benzoquinol methylase: ubiE.
8. 5-Methoxy-2-methyl-3-(all-trans-polyprenyl)benzene-1,4-diol <=> 3-Demethylubiquinol. 5-Methoxy-2-methyl-3-(all-trans-polyprenyl)benzene-1,4-diol + Reduced acceptor + Oxygen <=> 3-Demethylubiquinol + Acceptor + H2O (R12067, EC 1.14.99.60). Catalysed by 3-demethoxyubiquinol 3-hydroxylase: FM038_018890.
9. 3-Demethylubiquinol <=> Ubiquinol. S-Adenosyl-L-methionine + 3-Demethylubiquinol <=> S-Adenosyl-L-homocysteine + Ubiquinol (R12657, EC 2.1.1.64). Catalysed by 2-polyprenyl-6-hydroxyphenyl methylase / 3-demethylubiquinone-9 3-methyltransferase: ubiG.

Reaction sequence 17 (genes listed for only part of it)
1. Sulfur-carrier protein <=> Adenylyl-[sulfur-carrier protein]. Sulfur-carrier protein + ATP <=> Adenylyl-[sulfur-carrier protein] + Diphosphate (R07459, EC 2.7.7.73). Catalysed by sulfur carrier protein ThiS adenylyltransferase: FM038_010955.
2. Adenylyl-[sulfur-carrier protein] <=> Thiocarboxy-[sulfur-carrier protein]. [Enzyme]-S-sulfanylcysteine + Adenylyl-[sulfur-carrier protein] + Reduced acceptor <=> AMP + Thiocarboxy-[sulfur-carrier protein] + [Enzyme]-cysteine + Acceptor (R07461, EC 2.8.1.4). Catalysed by tRNA uracil 4-sulfurtransferase: thiI (FM038_018175).
3. New starting compound: L-Tyrosine <=> Iminoglycine. L-Tyrosine + S-Adenosyl-L-methionine + Reduced acceptor <=> Iminoglycine + 4-Cresol + 5'-Deoxyadenosine + L-Methionine + Acceptor (R10246, EC 4.1.99.19). Catalysed by 2-iminoacetate synthase: thiH (FM038_010970).
4. 1-Deoxy-D-xylulose 5-phosphate + Iminoglycine + Thiocarboxy-[sulfur-carrier protein] <=> 2-[(2R,5Z)-2-Carboxy-4-methylthiazol-5(2H)-ylidene]ethyl phosphate. 1-Deoxy-D-xylulose 5-phosphate + Iminoglycine + Thiocarboxy-[sulfur-carrier protein] <=> 2-[(2R,5Z)-2-Carboxy-4-methylthiazol-5(2H)-ylidene]ethyl phosphate + Sulfur-carrier protein + 2 H2O (R10247, EC 2.8.1.10). Catalysed by thiazole synthase: FM038_010965.
5. 2-[(2R,5Z)-2-Carboxy-4-methylthiazol-5(2H)-ylidene]ethyl phosphate <=> 2-(2-Carboxy-4-methylthiazol-5-yl)ethyl phosphate. Reaction R09977. No gene is listed for this step.
6. New starting compound: Aminoimidazole ribotide <=> 4-Amino-2-methyl-5-(phosphooxymethyl)pyrimidine. Aminoimidazole ribotide + S-Adenosyl-L-methionine <=> 4-Amino-2-methyl-5-(phosphooxymethyl)pyrimidine + 5'-Deoxyadenosine + L-Methionine + Formate + CO (R03472, EC 4.1.99.17). Catalysed by phosphomethylpyrimidine synthase: thiC (FM038_010945).
7. 4-Amino-2-methyl-5-(phosphooxymethyl)pyrimidine <=> 4-Amino-5-hydroxymethyl-2-methylpyrimidine diphosphate. ATP + 4-Amino-2-methyl-5-(phosphooxymethyl)pyrimidine <=> ADP + 4-Amino-5-hydroxymethyl-2-methylpyrimidine diphosphate (R04509, EC 2.7.4.7). Catalysed by hydroxymethylpyrimidine kinase / phosphomethylpyrimidine kinase / thiamine-phosphate diphosphorylase: thiE (FM038_010950).
8. 4-Amino-5-hydroxymethyl-2-methylpyrimidine diphosphate + 2-(2-Carboxy-4-methylthiazol-5-yl)ethyl phosphate <=> Thiamin monophosphate. 4-Amino-5-hydroxymethyl-2-methylpyrimidine diphosphate + 2-(2-Carboxy-4-methylthiazol-5-yl)ethyl phosphate <=> Thiamin monophosphate + Diphosphate + CO2 (R10712, EC 2.5.1.3). Catalysed by hydroxymethylpyrimidine kinase / phosphomethylpyrimidine kinase / thiamine-phosphate diphosphorylase: thiE.
9. Thiamin monophosphate <=> Thiamin diphosphate. ATP + Thiamin monophosphate <=> ADP + Thiamin diphosphate (R00617, EC 2.7.4.16). Catalysed by thiamine-monophosphate kinase: thiL (FM038_017955).

Reaction sequence 18
1. ADP <=> dADP. dADP + Thioredoxin disulfide + H2O <=> Thioredoxin + ADP (R02017, EC 1.17.4.1). Catalysed by ribonucleoside-diphosphate reductase alpha chain: nrdA (FM038_012545); ribonucleoside-diphosphate reductase beta chain: nrdB (FM038_012550).
2. dADP <=> dATP. ATP + dADP <=> ADP + dATP (R01137, EC 2.7.4.6). Catalysed by nucleoside-diphosphate kinase: ndk (FM038_014915).
3. New starting compound: GDP <=> dGDP. dGDP + Thioredoxin disulfide + H2O <=> GDP + Thioredoxin (R02019, EC 1.17.4.1). Catalysed by ribonucleoside-diphosphate reductase alpha chain: nrdA; ribonucleoside-diphosphate reductase beta chain: nrdB.
4. dGDP <=> dGTP. ATP + dGDP <=> ADP + dGTP (R01857, EC 2.7.4.6). Catalysed by nucleoside-diphosphate kinase: ndk.
5. New starting compound: CDP <=> dCDP. dCDP + Thioredoxin disulfide + H2O <=> Thioredoxin + CDP (R02024, EC 1.17.4.1). Catalysed by ribonucleoside-diphosphate reductase alpha chain: nrdA; ribonucleoside-diphosphate reductase beta chain: nrdB.
6. dCDP <=> dCTP. ATP + dCDP <=> ADP + dCTP (R02326, EC 2.7.4.6). Catalysed by nucleoside-diphosphate kinase: ndk.
7. New starting compound: UDP <=> dUDP. dUDP + Thioredoxin disulfide + H2O <=> Thioredoxin + UDP (R02018, EC 1.17.4.1). Catalysed by ribonucleoside-diphosphate reductase alpha chain: nrdA; ribonucleoside-diphosphate reductase beta chain: nrdB.
8. dUDP <=> dUTP. ATP + dUDP <=> ADP + dUTP (R02331, EC 2.7.4.6). Catalysed by nucleoside-diphosphate kinase: ndk.

Reaction sequence 19
1. Oxaloacetate <=> Phosphoenolpyruvate. ATP + Oxaloacetate <=> ADP + Phosphoenolpyruvate + CO2 (R00341, EC 4.1.1.49). Catalysed by phosphoenolpyruvate carboxykinase (ATP): FM038_024305.
2. Phosphoenolpyruvate <=> 2-Phospho-D-glycerate. 2-Phospho-D-glycerate <=> Phosphoenolpyruvate + H2O (R00658, EC 4.2.1.11). Catalysed by enolase 1/2/3: eno (FM038_017900).
3. 2-Phospho-D-glycerate <=> 3-Phospho-D-glycerate (R01518, EC 5.4.2.12). Catalysed by 2,3-bisphosphoglycerate-independent phosphoglycerate mutase: gpmM (FM038_024935).
4. 3-Phospho-D-glycerate <=> 3-Phospho-D-glyceroyl phosphate. ATP + 3-Phospho-D-glycerate <=> ADP + 3-Phospho-D-glyceroyl phosphate (R01512, EC 2.7.2.3). Catalysed by phosphoglycerate kinase: FM038_004400.
5. 3-Phospho-D-glyceroyl phosphate <=> D-Glyceraldehyde 3-phosphate. D-Glyceraldehyde 3-phosphate + Orthophosphate + NAD+ <=> 3-Phospho-D-glyceroyl phosphate + NADH + H+ (R01061, EC 1.2.1.12). Catalysed by glyceraldehyde 3-phosphate dehydrogenase (phosphorylating): FM038_012115, gap (FM038_012125).
6. D-Glyceraldehyde 3-phosphate <=> Glycerone phosphate (R01015, EC 5.3.1.1). Catalysed by triosephosphate isomerase (TIM): tpiA (FM038_018555).
7. Glycerone phosphate + D-Glyceraldehyde 3-phosphate <=> D-Fructose 1,6-bisphosphate. D-Fructose 1,6-bisphosphate <=> Glycerone phosphate + D-Glyceraldehyde 3-phosphate (R01068, EC 4.1.2.13). Catalysed by fructose-bisphosphate aldolase, class II: fba (FM038_004405).
8. D-Fructose 1,6-bisphosphate <=> D-Fructose 6-phosphate. D-Fructose 1,6-bisphosphate + H2O <=> D-Fructose 6-phosphate + Orthophosphate (R00762, EC 3.1.3.11). Catalysed by fructose-1,6-bisphosphatase I: FM038_004030.

Reaction sequence 20
1. Chorismate <=> 4-Hydroxybenzoate. Reaction R01302 (FM038_024705), as in step 1 of reaction sequence 16.
2. 4-Hydroxybenzoate + all-trans-Polyprenyl diphosphate <=> 4-Hydroxy-3-polyprenylbenzoate. Reaction R05000 (ubiA), as in step 2 of reaction sequence 16.
3. 4-Hydroxy-3-polyprenylbenzoate <=> 2-Polyprenylphenol. Reaction R04985 (ubiD, FM038_003830), as in step 3 of reaction sequence 16.
4. 2-Polyprenylphenol <=> 2-Polyprenyl-6-hydroxyphenol. 2-Polyprenylphenol + Prephenate + Acceptor <=> 2-Polyprenyl-6-hydroxyphenol + Phenylpyruvate + CO2 + Reduced acceptor (R13439, EC 1.97.1.15). Catalysed by 2-(all-trans-polyprenyl)phenol 6-hydroxylase (prephenate) UbiU: FM038_018290; 2-(all-trans-polyprenyl)phenol 6-hydroxylase (prephenate) UbiV: FM038_018295.
5. 2-Polyprenyl-6-hydroxyphenol <=> 2-Polyprenyl-6-methoxyphenol. Reaction R08769 (ubiG), as in step 5 of reaction sequence 16.
6. 2-Polyprenyl-6-methoxyphenol <=> 2-Methoxy-6-all-trans-polyprenyl-1,4-benzoquinol. 2-Polyprenyl-6-methoxyphenol + Prephenate + Acceptor <=> 2-Methoxy-6-all-trans-polyprenyl-1,4-benzoquinol + Phenylpyruvate + CO2 + Reduced acceptor (R13440, EC 1.97.1.15). Catalysed by 2-(all-trans-polyprenyl)phenol 6-hydroxylase (prephenate) UbiU: FM038_018290; 2-(all-trans-polyprenyl)phenol 6-hydroxylase (prephenate) UbiV: FM038_018295.
7. 2-Methoxy-6-all-trans-polyprenyl-1,4-benzoquinol <=> 5-Methoxy-2-methyl-3-(all-trans-polyprenyl)benzene-1,4-diol. Reaction R09737 (ubiE), as in step 7 of reaction sequence 16.
8. 5-Methoxy-2-methyl-3-(all-trans-polyprenyl)benzene-1,4-diol <=> 3-Demethylubiquinol. 5-Methoxy-2-methyl-3-(all-trans-polyprenyl)benzene-1,4-diol + Prephenate + Acceptor <=> 3-Demethylubiquinol + Phenylpyruvate + CO2 + Reduced acceptor (R13441, EC 1.97.1.15). Catalysed by 2-(all-trans-polyprenyl)phenol 6-hydroxylase (prephenate) UbiU: FM038_018290; 2-(all-trans-polyprenyl)phenol 6-hydroxylase (prephenate) UbiV: FM038_018295.
9. 3-Demethylubiquinol <=> Ubiquinol. Reaction R12657 (ubiG), as in step 9 of reaction sequence 16.

The pathway described above: Metabolic pathways - Shewanella eurypsychrophilus
KEGG pathway seur01100
